Cardiolipin Biosynthesis CL(13:0/14:0/15:0/19:0) (SMP0666212)

Organism: Rattus norvegicus
Category: Metabolite Pathway / Metabolic
Propagated by homology from SMP0225523

Description:
Cardiolipin (CL) is an important component of the inner mitochondrial membrane where it constitutes about 20% of the total lipid composition. It is essential for the optimal function of numerous enzymes that are involved in mitochondrial energy metabolism (Wikipedia). Cardiolipin biosynthesis occurs mainly in the mitochondria, but there also exists an alternative synthesis route for CDP-diacylglycerol that takes place in the endoplasmic reticulum. This second route may supplement this pathway. All membrane-localized enzymes are coloured dark green in the image. First, dihydroxyacetone phosphate (or glycerone phosphate) from glycolysis is used by the cytosolic enzyme glycerol-3-phosphate dehydrogenase [NAD(+)] to synthesize sn-glycerol 3-phosphate. Second, the mitochondrial outer membrane enzyme glycerol-3-phosphate acyltransferase esterifies an acyl-group to the sn-1 position of sn-glycerol 3-phosphate to form 1-acyl-sn-glycerol 3-phosphate (lysophosphatidic acid or LPA). Third, the enzyme 1-acyl-sn-glycerol-3-phosphate acyltransferase converts LPA into phosphatidic acid (PA or 1,2-diacyl-sn-glycerol 3-phosphate) by esterifying an acyl-group to the sn-2 position of the glycerol backbone. PA is then transferred to the inner mitochondrial membrane to continue cardiolipin synthesis. Fourth, magnesium-dependent phosphatidate cytidylyltransferase catalyzes the conversion of PA into CDP-diacylglycerol. Fifth, CDP-diacylglycerol--glycerol-3-phosphate 3-phosphatidyltransferase synthesizes phosphatidylglycerophosphate (PGP). Sixth, phosphatidylglycerophosphatase and protein-tyrosine phosphatase dephosphorylates PGP to form phosphatidylglycerol (PG). Last, cardiolipin synthase catalyzes the synthesis of cardiolipin by transferring a phosphatidyl group from a second CDP-diacylglycerol to PG. It requires a divalent metal cation cofactor.

References:
PMID 15057822, PMID 22673903, PMID 15489334, PMID 15632090